# Phosphatidylcholine Biosynthesis PC(14:1(9Z)/24:0) (SMP0070035, PW071051)

Organism: Mus musculus
Category: Metabolite Pathway / Metabolic
Propagated by homology from PW015143

## Steps
1. PS(14:1(9Z)/24:0) => PE(14:1(9Z)/24:0) + Carbon dioxide; catalysed by Phosphatidylserine decarboxylase proenzyme, mitochondrial (Pisd)
2. Transport: PE(14:1(9Z)/24:0) [Endoplasmic Reticulum Membrane] => PE(14:1(9Z)/24:0) [Mitochondrial membrane]
3. Transport: PE(14:1(9Z)/24:0) [Mitochondrial Inner Membrane] => PE(14:1(9Z)/24:0) [Mitochondrial membrane]
4. PE(14:1(9Z)/24:0) + S-Adenosylmethionine => S-Adenosylhomocysteine + PE-NMe(14:1(9Z)/24:0); catalysed by Phosphatidylethanolamine N-methyltransferase (Pemt)
5. PE-NMe(14:1(9Z)/24:0) + S-Adenosylmethionine => S-Adenosylhomocysteine + PE-NMe2(14:1(9Z)/24:0); catalysed by Phosphatidylethanolamine N-methyltransferase (Pemt); EC 2.1.1.71
6. PE-NMe2(14:1(9Z)/24:0) + S-Adenosylmethionine => S-Adenosylhomocysteine + PC(14:1(9Z)/24:0); catalysed by Phosphatidylethanolamine N-methyltransferase (Pemt); EC 2.1.1.71
7. Transport: PC(14:1(9Z)/24:0) [Endoplasmic Reticulum Membrane] => PC(14:1(9Z)/24:0) [Mitochondrial membrane]
8. Ethanolamine + Adenosine triphosphate => Adenosine diphosphate + Hydrogen Ion + O-Phosphoethanolamine; catalysed by Choline kinase alpha (Chka); EC 2.7.1.82
9. Cytidine triphosphate + O-Phosphoethanolamine => CDP-Ethanolamine + Pyrophosphate; catalysed by Ethanolamine-phosphate cytidylyltransferase (Pcyt2); EC 2.7.7.14
10. DG(14:1(9Z)/24:0/0:0) + CDP-Ethanolamine => Cytidine monophosphate + PE(14:1(9Z)/24:0); catalysed by Choline/ethanolaminephosphotransferase 1 (Cept1)
11. Choline + Adenosine triphosphate => Adenosine diphosphate + Phosphorylcholine; catalysed by Choline kinase alpha (Chka)
12. Cytidine triphosphate + Phosphorylcholine => CDP-Choline + Pyrophosphate; catalysed by Choline-phosphate cytidylyltransferase A (Pcyt1a); EC 2.7.7.15
13. DG(14:1(9Z)/24:0/0:0) + CDP-Choline => Cytidine monophosphate + Hydrogen Ion + PC(14:1(9Z)/24:0); catalysed by Choline/ethanolaminephosphotransferase 1 (Cept1)

## Proteins
Choline-phosphate cytidylyltransferase A (Pcyt1a, P49586); Ethanolamine-phosphate cytidylyltransferase (Pcyt2, Q922E4); Choline kinase alpha (Chka, O54804); Choline/ethanolaminephosphotransferase 1 (Cept1, Q8BGS7); Phosphatidylethanolamine N-methyltransferase (Pemt, Q61907); Phosphatidylserine decarboxylase proenzyme, mitochondrial (Pisd, Q8BSF4)

## Metabolites
Adenosine diphosphate; Adenosine triphosphate; CDP-Choline; CDP-Ethanolamine; Carbon dioxide; Choline; Cytidine monophosphate; Cytidine triphosphate; DG(14:1(9Z)/24:0/0:0); Ethanolamine; Hydrogen Ion; O-Phosphoethanolamine; PC(14:1(9Z)/24:0); PE(14:1(9Z)/24:0); PE-NMe(14:1(9Z)/24:0); PE-NMe2(14:1(9Z)/24:0); PS(14:1(9Z)/24:0); Phosphorylcholine; Pyrophosphate; S-Adenosylhomocysteine; S-Adenosylmethionine

## Summary
Phosphatidylcholines (PC) are a class of phospholipids that incorporate a phosphocholine headgroup into a diacylglycerol backbone. They are the most abundant phospholipid in eukaryotic cell membranes and has both structural and signalling roles. In eukaryotes, there exist two phosphatidylcholine biosynthesis pathways: the Kennedy pathway and the methylation pathway. The Kennedy pathway begins with the direct phosphorylation of free choline into phosphocholine followed by conversion into CDP-choline and subsequently phosphatidylcholine. It is the major synthesis route in animals. The methylation pathway involves the 3 successive methylations of phosphatidylethanolamine to form phosphatidylcholine. The first reaction of the Kennedy pathway involves the cytosol-localized enzyme choline/ethanolamine kinase catalyzing the conversion of choline into phosphocholine. Second, choline-phosphate cytidylyltransferase, localized to the endoplasmic reticulum membrane, catalyzes the conversion of phosphocholine to CDP-choline. Last, choline/ethanolaminephosphotransferase catalyzes phosphatidylcholine biosynthesis from CDP-choline. It requires either magnesium or manganese ions as cofactors. A parallel Kennedy pathway forms phosphatidylethanolamine from ethanolamine - the only difference being a different enzyme, ethanolamine-phosphate cytidylyltransferase, catalyzing the second step. Phosphatidylethanolamine is also synthesized from phosphatidylserine in the mitochondrial membrane by phosphatidylserine decarboxylase. Phosphatidylethanolamine funnels into the methylation pathway in which phosphatidylethanolamine N-methyltransferase (PEMT) then catalyzes three sequential N-methylation steps to convert phosphatidylethanolamine to phosphatidylcholine. PEMT uses S-adenosyl-L-methionine as a methyl donor.

## References
PMID 15489334, PMID 21183079, PMID 19468303, PMID 15161093, PMID 12693553